Drug metabolism in Homo sapiens (part 1 of 4)
Subsystem of blankName (saracardoso/Metabolic_Models), a genome-scale metabolic model of Homo sapiens. It holds 572 reactions and 55 genes.

1. uptake of 1-OH-midazolam-glucuronide into hepatocytes (MAR12336)
   1'-OH-midazolam-glucuronide [extracellular] -> 1'-OH-midazolam-glucuronide [cytosol]
   Evidence: PMID 17498391 Closed in the default model.

2. beta oxidation of 3-S-hydroxy-pravastatin-CoA to tatranor-CoA derivative in hepatocytes, mitochondria (MAR12371), EC 1.3.99.-, 4.2.1.17, 1.1.1.211, 2.3.1.16
   2 CoA + 2 FAD + 2 H2O + 2 NAD+ + 3'-S-hydroxy-pravastatin-CoA -> 2 acetyl-CoA + 2 FADH2 + 2 H+ + 2 NADH + O2 + 3'-S-hydroxy-pravastatin-tetranor-CoA  (mitochondria)
   Genes: ACADVL or HADHA or HADHB
   Evidence: PMID 1680649

3. 3HPVSTETCOAitm (MAR12897)
   3'-S-hydroxy-pravastatin-tetranor-CoA [mitochondria] <-> 3'-S-hydroxy-pravastatin-tetranor-CoA [cytosol]

4. 3HPVSTEThc (MAR12992)
   H2O + 3'-S-hydroxy-pravastatin-tetranor-CoA -> CoA + H+ + 3'-S-hydroxy-pravastatin-tetranor  (cytosol)

5. efflux of 3-S-hydroxy-pravastatin-tetranor into bile (MAR12373)
   ATP [cytosol] + H2O [cytosol] + 3'-S-hydroxy-pravastatin-tetranor [cytosol] -> ADP [cytosol] + H+ [cytosol] + Pi [cytosol] + 3'-S-hydroxy-pravastatin-tetranor [extracellular]
   Genes: ABCC2 or ABCB11 or ABCG2
   Evidence: PMID 16714062, 17177112 Closed in the default model.

6. exit of 3-S-hydroxy-pravastatin-tetranor into hepatic vein (MAR12374)
   3'-S-hydroxy-pravastatin-tetranor [cytosol] <-> 3'-S-hydroxy-pravastatin-tetranor [extracellular]
   Evidence: PMID 1680649, 11192473, 9804052, 16714062, 18563955

7. formation of 3-methoxy-acetaminophen in hepatocytes (MAR12386)
   SAM + 3-hydroxy-acetaminophen -> H+ + SAH + 3-methoxy-acetaminophen  (cytosol)
   Evidence: PMID 6705983, 3936286, 12418493 Closed in the default model.

8. sulphation of 3-methoxy-acetaminophen in hepatocytes (MAR12836)
   PAPS + SAH + 3-methoxy-acetaminophen -> PAP + SAM + sulphate-conjugate-3-methoxy-acetaminophen  (cytosol)
   Evidence: PMID 1026559, 11215692 Closed in the default model.

9. efflux of sulphate-conjugate-3-methoxy-acetaminophen into hepatic vein (MAR12837)
   ATP [cytosol] + H2O [cytosol] + sulphate-conjugate-3-methoxy-acetaminophen [cytosol] -> ADP [cytosol] + H+ [cytosol] + Pi [cytosol] + sulphate-conjugate-3-methoxy-acetaminophen [extracellular]
   Evidence: PMID 1026559, 11215692 Closed in the default model.

10. 3MEACMPitr (MAR12901)
   3-methoxy-acetaminophen [cytosol] -> 3-methoxy-acetaminophen [endoplasmic reticulum] Closed in the default model.

11. glucuronidation of 3-methoxy-acetaminophen in hepatocytes (MAR12728), EC 2.4.1.17
   SAH + UDP-glucuronate + 3-methoxy-acetaminophen -> SAM + UDP + glucuronide-conjugate of 3-methoxy-acetaminophen  (endoplasmic reticulum)
   Genes: UGT1A6 or UGT1A9 or UGT1A1
   Evidence: PMID 1026559, 11215692 Closed in the default model.

12. efflux of 3-OH-acetaminophen into hepatic vein (MAR12388)
   ATP [cytosol] + H2O [cytosol] + 3-hydroxy-acetaminophen [cytosol] -> ADP [cytosol] + H+ [cytosol] + Pi [cytosol] + 3-hydroxy-acetaminophen [extracellular]
   Evidence: PMID 1026559, 11215692 Closed in the default model.

13. oxidation of 3-alpha-iso-pravastatin to 5,6-epoxy-3-alpha-iso-pravastatin in hepatocytes (MAR12409), EC 1.14.13.-
   H+ + NADPH + O2 + 3-alpha-iso-pravastatin -> H2O + NADP+ + 5,6-epoxy-3-alpha-iso-pravastatin  (endoplasmic reticulum)
   Genes: CYP3A4
   Evidence: PMID 9929499, 1680649, 9804052, 11192474 Closed in the default model.

14. 56EPPVSitr (MAR12909)
   5,6-epoxy-3-alpha-iso-pravastatin [endoplasmic reticulum] -> 5,6-epoxy-3-alpha-iso-pravastatin [cytosol] Closed in the default model.

15. efflux of 5,6-epoxy-3-alpha-iso-pravastatin into bile (MAR12410)
   ATP [cytosol] + H2O [cytosol] + 5,6-epoxy-3-alpha-iso-pravastatin [cytosol] -> ADP [cytosol] + H+ [cytosol] + Pi [cytosol] + 5,6-epoxy-3-alpha-iso-pravastatin [extracellular]
   Genes: ABCC2 or ABCB11 or ABCG2
   Evidence: PMID 16714062, 17177112 Closed in the default model.

16. exit of 5,6-epoxy-3-alpha-iso-pravastatin into hepatic vein (MAR12411)
   5,6-epoxy-3-alpha-iso-pravastatin [cytosol] -> 5,6-epoxy-3-alpha-iso-pravastatin [extracellular]
   Evidence: PMID 1680649, 11192473, 9804052, 16714062, 18563955 Closed in the default model.

17. exit of 5-hydroxy-fluvastatin-glucuronide into hepatic vein for excretion in urine (MAR12413)
   5-hydroxy-fluvastatin-glucuronide [cytosol] -> 5-hydroxy-fluvastatin-glucuronide [extracellular]
   Evidence: PMID 8104114, 11368292 Closed in the default model.

18. conversion of 6-beta-carboxy simvastatin lactone to acid form (MAR12425), EC 3.1.1.2
   H2O + 6'-beta-carboxy-simvastatin-lactone form -> H+ + 6'-beta-carboxy-simvastatin-acid form  (cytosol)
   Genes: PON3
   Evidence: PMID 1976071, 9321523 Closed in the default model.

19. efflux of 6-beta-carboxy-simvastatin-acid form into bile (MAR12426)
   ATP [cytosol] + H2O [cytosol] + 6'-beta-carboxy-simvastatin-acid form [cytosol] -> ADP [cytosol] + H+ [cytosol] + Pi [cytosol] + 6'-beta-carboxy-simvastatin-acid form [extracellular] Closed in the default model.

20. uptake of 6-beta-hydroxy-lovastatin by hepatocytes (MAR12433)
   6'-beta-hydroxy-lovastatin lactone form [extracellular] -> 6'-beta-hydroxy-lovastatin lactone form [cytosol]
   Evidence: PMID 16714062, 19785645 Closed in the default model.

21. conversion of lactone form of 6-beta-hydroxy-lovastatin to acid form (MAR12432), EC 3.1.1.2
   H2O + 6'-beta-hydroxy-lovastatin lactone form -> H+ + 6'-beta-hydroxy-lovastatin-acid form  (cytosol)
   Genes: PON3
   Evidence: PMID 7905377 Closed in the default model.

22. acid catalyzed rearrangement of 6-beta-hydroxy-lovastatin-acid form (MAR12753)
   6'-beta-hydroxy-lovastatin-acid form -> 3'-hydroxy-iso-delta-4',5'-hydroxy acid form of lovastatin  (cytosol)
   Evidence: PMID 7905377 Closed in the default model.

23. release of 3-hydroxy-iso-delta-4,5-hydroxy acid form of lovastatin into bile (MAR12754)
   ATP [cytosol] + H2O [cytosol] + 3'-hydroxy-iso-delta-4',5'-hydroxy acid form of lovastatin [cytosol] -> ADP [cytosol] + H+ [cytosol] + Pi [cytosol] + 3'-hydroxy-iso-delta-4',5'-hydroxy acid form of lovastatin [extracellular]
   Genes: ABCB1 Closed in the default model.

24. conversion of 6-beta-hydroxy-methyl simvastatin lactone to acid form (MAR12434), EC 3.1.1.2
   H2O + 6'-beta-hydroxy-methyl-simvastatin-lactone form -> H+ + 6'-beta-hydroxy-methyl-simvastatin-acid form  (cytosol)
   Genes: PON3
   Evidence: PMID 1976071, 9321523 Closed in the default model.

25. efflux of 6-beta-hydroxy-methyl-simvastatin-acid into bile (MAR12435)
   ATP [cytosol] + H2O [cytosol] + 6'-beta-hydroxy-methyl-simvastatin-acid form [cytosol] -> ADP [cytosol] + H+ [cytosol] + Pi [cytosol] + 6'-beta-hydroxy-methyl-simvastatin-acid form [extracellular] Closed in the default model.

26. uptake of 6-exomethylene-lovastatin by hepatocytes (MAR12442)
   6'-exomethylene-lovastatin lactone form [extracellular] -> 6'-exomethylene-lovastatin lactone form [cytosol]
   Evidence: PMID 16714062, 19785645 Closed in the default model.

27. conversion of lactone form of 6-exomethylene-lovastatin to acid form (MAR12440), EC 3.1.1.2
   H2O + 6'-exomethylene-lovastatin lactone form -> H+ + 6'-exomethylene-lovastatin-acid form  (cytosol)
   Genes: PON3
   Evidence: PMID 9929499, 15772423, 1929403 Closed in the default model.

28. release of 6-exomethylene-lovastatin-acid form into bile (MAR12441)
   ATP [cytosol] + H2O [cytosol] + 6'-exomethylene-lovastatin-acid form [cytosol] -> ADP [cytosol] + H+ [cytosol] + Pi [cytosol] + 6'-exomethylene-lovastatin-acid form [extracellular]
   Genes: ABCB1 Closed in the default model.

29. exit of 6-hydroxy-fluvastatin-glucuronide into hepatic vein for excretion in urine (MAR12445)
   6-hydroxy-fluvastatin-glucuronide [cytosol] -> 6-hydroxy-fluvastatin-glucuronide [extracellular]
   Evidence: PMID 8104114, 11368292 Closed in the default model.

30. efflux of 6-hydroxy-fluvastatin into bile for excretion into faeces (MAR12447)
   ATP [cytosol] + H2O [cytosol] + 6-hydroxy-fluvastatin [cytosol] -> ADP [cytosol] + H+ [cytosol] + Pi [cytosol] + 6-hydroxy-fluvastatin [extracellular] Closed in the default model.

31. oxidation of 3-alpha-iso-pravastatin to 7-hydroxy-3-alpha-iso-pravastatin in hepatocytes (MAR12457), EC 1.14.13.-
   H+ + NADPH + O2 + 3-alpha-iso-pravastatin -> H2O + NADP+ + 7-hydroxy-3-alpha-iso-pravastatin  (endoplasmic reticulum)
   Genes: CYP3A4
   Evidence: PMID 9929499, 1680649, 9804052, 11192474 Closed in the default model.

32. 7HPVSitr (MAR12925)
   7-hydroxy-3-alpha-iso-pravastatin [endoplasmic reticulum] -> 7-hydroxy-3-alpha-iso-pravastatin [cytosol] Closed in the default model.

33. efflux of 7-hydroxy-3-alpha-iso-pravastatin into bile (MAR12458)
   ATP [cytosol] + H2O [cytosol] + 7-hydroxy-3-alpha-iso-pravastatin [cytosol] -> ADP [cytosol] + H+ [cytosol] + Pi [cytosol] + 7-hydroxy-3-alpha-iso-pravastatin [extracellular]
   Genes: ABCC2 or ABCB11 or ABCG2
   Evidence: PMID 16714062, 17177112 Closed in the default model.

34. exit of 7-hydroxy-3-alpha-iso-pravastatin into hepatic vein (MAR12459)
   7-hydroxy-3-alpha-iso-pravastatin [cytosol] -> 7-hydroxy-3-alpha-iso-pravastatin [extracellular]
   Evidence: PMID 1680649, 11192473, 9804052, 16714062, 18563955 Closed in the default model.

35. uptake of allopurinol by the enterocytes (MAR12460)
   H+ [extracellular] + allopurinol [extracellular] -> H+ [cytosol] + allopurinol [cytosol]
   Genes: SLC28A3
   Evidence: PMID 17655371 Closed in the default model.

36. oxidation of allopurinol to oxypurinol in hepatocytes (MAR12472), EC 1.17.3.2, 1.2.3.1
   H2O + O2 + allopurinol -> H2O2 + oxypurinol  (cytosol)
   Genes: AOX1 or XDH
   Evidence: PMID 17655371

37. conjugation of oxypurinol to oxypurinol-1-riboside (MAR12802)
   oxypurinol + udp-ribose -> H+ + UDP + oxypurinol-1-riboside  (cytosol)
   Evidence: PMID 17655371 Closed in the default model.

38. release of oxypurinol-1-riboside into hepatic vein (MAR12804)
   oxypurinol-1-riboside [cytosol] -> oxypurinol-1-riboside [extracellular]
   Evidence: PMID 17655371 Closed in the default model.

39. conjugation of oxypurinol to oxypurinol-7-riboside (MAR12803)
   oxypurinol + udp-ribose -> H+ + UDP + oxypurinol-7-riboside  (cytosol)
   Evidence: PMID 17655371 Closed in the default model.

40. release of oxypurinol-7-riboside into hepatic vein (MAR12805)
   oxypurinol-7-riboside [cytosol] -> oxypurinol-7-riboside [extracellular]
   Evidence: PMID 17655371 Closed in the default model.

41. release of oxypurinol into portal blood (MAR12807)
   H+ [cytosol] + oxypurinol [cytosol] <-> H+ [extracellular] + oxypurinol [extracellular]
   Evidence: PMID 17655371

42. uptake of oxypurinol by hepatocytes (MAR12806)
   oxypurinol [extracellular] -> oxypurinol [cytosol]
   Genes: SLC22A7
   Evidence: PMID 17655371 Closed in the default model.

43. uptake of allopurinol by the hepatocytes (MAR12473)
   allopurinol [extracellular] <-> allopurinol [cytosol]
   Genes: SLC22A7
   Evidence: PMID 17655371

44. uptake of allopurinol by the enterocytes (MAR12471)
   Na+ [extracellular] + allopurinol [extracellular] -> Na+ [cytosol] + allopurinol [cytosol]
   Genes: SLC28A2 or SLC28A1 or SLC28A3
   Evidence: PMID 14625347, 17722647 Closed in the default model.

45. efflux of AM1Ac-cyclosporine into hepatic vein (MAR12480)
   AM1Ac (cyclosporine) [cytosol] -> AM1Ac (cyclosporine) [extracellular]
   Evidence: PMID 1788988, 8361996, 8595701, 3276417 Closed in the default model.

46. efflux of AM1c-glucuronide into bile (MAR12496)
   ATP [cytosol] + H2O [cytosol] + AM1c-glucuronide (cyclosporine) [cytosol] -> ADP [cytosol] + H+ [cytosol] + Pi [cytosol] + AM1c-glucuronide (cyclosporine) [extracellular]
   Evidence: PMID 8361996, 8595701, 3276417, 1788988 Closed in the default model.

47. release of S-carboxy ibuprofen glucuronide into hepatic vein (MAR12526)
   S-carboxy ibuprofen glucuronide [cytosol] -> S-carboxy ibuprofen glucuronide [extracellular]
   Evidence: PMID 9515184 Closed in the default model.

48. de-lactonization of cerivastatin-M31 to cerivastatin-M23 in hepatocytes (MAR12561)
   H+ + H2O + SAH + cerivastatin-M31 -> SAM + cerivastatin-M23  (cytosol)
   Evidence: PMID 9172950, 11950779, 15801541 Closed in the default model.

49. efflux of cerivastatin-M23 into bile (MAR12545)
   ATP [cytosol] + H2O [cytosol] + cerivastatin-M23 [cytosol] -> ADP [cytosol] + H+ [cytosol] + Pi [cytosol] + cerivastatin-M23 [extracellular]
   Genes: ABCG2 Closed in the default model.

50. exit of cerivastatin-M23 into hepatic vein (MAR12546)
   cerivastatin-M23 [cytosol] -> cerivastatin-M23 [extracellular]
   Evidence: PMID 10976657 Closed in the default model.

51. exit of deoxy-fluvastatin-dinor into hepatic vein for excretion in urine (MAR12563)
   deoxy-fluvastatin-dinor [cytosol] -> deoxy-fluvastatin-dinor [extracellular]
   Evidence: PMID 8104114, 11368292 Closed in the default model.

52. efflux of N-desisopropyl-fluvastatin into bile for excretion into faeces (MAR12565)
   ATP [cytosol] + H2O [cytosol] + N-desisopropyl-fluvastatin [cytosol] -> ADP [cytosol] + H+ [cytosol] + Pi [cytosol] + N-desisopropyl-fluvastatin [extracellular] Closed in the default model.

53. efflux of 31-O-Desmethyl,19-Hydroxy,37, 39-Epoxy-tacrolimus into bile (MAR12573)
   ATP [cytosol] + H2O [cytosol] + 31-O-Desmethyl,19-Hydroxy,37, 39-Epoxy-tacrolimus [cytosol] -> ADP [cytosol] + H+ [cytosol] + Pi [cytosol] + 31-O-Desmethyl,19-Hydroxy,37, 39-Epoxy-tacrolimus [extracellular]
   Evidence: PMID 10348790, 17965516, 12190331, 7534100 Closed in the default model.

54. exit of 31-O-Desmethyl,19-Hydroxy,37, 39-Epoxy-tacrolimus into hepatic vein (MAR12574)
   31-O-Desmethyl,19-Hydroxy,37, 39-Epoxy-tacrolimus [cytosol] -> 31-O-Desmethyl,19-Hydroxy,37, 39-Epoxy-tacrolimus [extracellular]
   Evidence: PMID 10348790, 17965516, 12190331, 7534100 Closed in the default model.

55. exit of des-isopropyl-dihydro-fluvastatin-tetranor-glucuronide into hepatic vein for excretion in urine (MAR12722)
   des-isopropyl-dihydro-fluvastatin-tetranor-glucuronide [cytosol] -> des-isopropyl-dihydro-fluvastatin-tetranor-glucuronide [extracellular]
   Evidence: PMID 8104114, 11368292 Closed in the default model.

56. exit of des-isopropyl-dihydro-fluvastatin-tetranor into hepatic vein for excretion in urine (MAR12723)
   des-isopropyl-dihydro-fluvastatin-tetranor [cytosol] -> des-isopropyl-dihydro-fluvastatin-tetranor [extracellular]
   Evidence: PMID 8104114, 11368292 Closed in the default model.

57. efflux of glucuronide-conjugate of 3-methoxy-acetaminophen into hepatic vein (MAR12729)
   ATP [cytosol] + H2O [cytosol] + glucuronide-conjugate of 3-methoxy-acetaminophen [cytosol] -> ADP [cytosol] + H+ [cytosol] + Pi [cytosol] + glucuronide-conjugate of 3-methoxy-acetaminophen [extracellular]
   Evidence: PMID 1026559, 11215692 Closed in the default model.

58. efflux of glucuronide-thiomethyl-acetaminophen conjugate into hepatic vein (MAR12733)
   ATP [cytosol] + H2O [cytosol] + glucuronide-thiomethyl-acetaminophen conjugate [cytosol] -> ADP [cytosol] + H+ [cytosol] + Pi [cytosol] + glucuronide-thiomethyl-acetaminophen conjugate [extracellular]
   Evidence: PMID 1026559, 11215692 Closed in the default model.

59. uptake of ibuprofen-R into hepatocytes (MAR12742)
   urate [cytosol] + ibuprofen-R [extracellular] -> urate [extracellular] + ibuprofen-R [cytosol]
   Evidence: PMID 9918568, 21389119, 10462545, 18309312, 12883891 Closed in the default model.

60. thioesterification of ibuprofen_R in hepatocytes (MAR12737), EC 6.2.1.3
   ATP + CoA + ibuprofen-R -> AMP + PPi + ibuprofen-CoA-R form  (cytosol)
   Genes: ACSL1
   Evidence: PMID 10725307, 1859831, 8381432, 18988084

61. chiral conversion of R to S form of iburpofen in hepatocytes (MAR12741), EC 5.1.99.4
   ibuprofen-CoA-R form <-> ibuprofen-CoA-S form  (cytosol)
   Genes: AMACR
   Evidence: PMID 8381432, 19949916

62. hydrolysis of ibuprofen-CoA in hepatocytes (MAR12744), EC 3.1.2.2, 3.1.2.27, 3.1.2.-
   H2O + ibuprofen-CoA-S form -> CoA + H+ + ibuprofen-S  (cytosol)
   Genes: ACOT8 or ACOT2 or ACOT11 or ACOT4
   Evidence: PMID 9299485 Closed in the default model.

63. biliary excretion of ibuprofen from hepatocytes (MAR12750)
   ATP [cytosol] + H2O [cytosol] + ibuprofen-S [cytosol] -> ADP [cytosol] + H+ [cytosol] + Pi [cytosol] + ibuprofen-S [extracellular]
   Evidence: PMID 20032540 Closed in the default model.

64. uptake of ibuprofen-S into hepatocytes (MAR12751)
   urate [cytosol] + ibuprofen-S [extracellular] -> urate [extracellular] + ibuprofen-S [cytosol]
   Evidence: PMID 9918568, 21389119, 10462545, 18309312, 12883891 Closed in the default model.

65. IBUP_Sitr (MAR12956)
   ibuprofen-S [cytosol] -> ibuprofen-S [endoplasmic reticulum] Closed in the default model.

66. glucuronidation of ibuprofen in hepatocytes (MAR12736), EC 2.4.1.17
   UDP-glucuronate + ibuprofen-S -> UDP + ibuprofen acyl glucuronide  (endoplasmic reticulum)
   Genes: UGT2B7 or UGT1A9 or UGT1A3
   Evidence: PMID 21862693, 11154740, 10836148, 20926620 Closed in the default model.

67. IBUPGLUCitr (MAR12957)
   ibuprofen acyl glucuronide [endoplasmic reticulum] -> ibuprofen acyl glucuronide [cytosol] Closed in the default model.

68. release of iboprofen acyl glucuronides into the portal blood (MAR12735)
   ATP [cytosol] + H2O [cytosol] + ibuprofen acyl glucuronide [cytosol] -> ADP [cytosol] + H+ [cytosol] + Pi [cytosol] + ibuprofen acyl glucuronide [extracellular]
   Evidence: PMID 19889793 Closed in the default model.

69. uptake of ibuprofen acyl glucuronide into hepatocytes (MAR12734)
   ibuprofen acyl glucuronide [extracellular] -> ibuprofen acyl glucuronide [cytosol] Closed in the default model.

70. oxidation of S-ibuprofen to 1-hydroxy ibuprofen (MAR12746), EC 1.14.13.-
   H+ + NADPH + O2 + ibuprofen-S -> H2O + NADP+ + 1-hydroxy S-ibuprofen  (endoplasmic reticulum)
   Genes: CYP2C9
   Evidence: PMID 12296989 Closed in the default model.

71. glucuronidation of 1-hydroxy ibuprofen (MAR12333), EC 2.4.1.17
   UDP-glucuronate + 1-hydroxy S-ibuprofen -> UDP + 1-hydroxy S-ibuprofen-glucuronide  (endoplasmic reticulum)
   Genes: UGT2B7 or UGT1A9 or UGT1A3
   Evidence: PMID 9515184 Closed in the default model.

72. 1HIBUPGLUitr (MAR12882)
   1-hydroxy S-ibuprofen-glucuronide [endoplasmic reticulum] -> 1-hydroxy S-ibuprofen-glucuronide [cytosol] Closed in the default model.

73. release of 1-hydroxy S-ibuprofen-glucuronide into hepatic vein (MAR12332)
   1-hydroxy S-ibuprofen-glucuronide [cytosol] -> 1-hydroxy S-ibuprofen-glucuronide [extracellular]
   Evidence: PMID 9515184 Closed in the default model.

74. 1HIBUP_Sitr (MAR12881)
   1-hydroxy S-ibuprofen [endoplasmic reticulum] -> 1-hydroxy S-ibuprofen [cytosol] Closed in the default model.

75. release of 1-hydroxy-ibuprofen into hepatic vein (MAR12334)
   1-hydroxy S-ibuprofen [cytosol] -> 1-hydroxy S-ibuprofen [extracellular]
   Evidence: PMID 9515184 Closed in the default model.

76. oxidation of S-ibuprofen to 2-hydroxy-ibuprofen in heaptocytes (MAR12747), EC 1.14.13.-, 1.14.14.1
   H+ + NADPH + O2 + ibuprofen-S -> H2O + NADP+ + 2-hydroxy-S-ibuprofen  (endoplasmic reticulum)
   Genes: CYP2C9 or CYP2C8 or CYP3A4 or CYP2C19
   Evidence: PMID 9296349, 12296989, 18787056 Closed in the default model.

77. glucuronidation of S-2-hydroxy ibuprofen (MAR12355), EC 2.4.1.17
   UDP-glucuronate + 2-hydroxy-S-ibuprofen -> UDP + 2-hydroxy S-ibuprofen-glucuronide  (endoplasmic reticulum)
   Genes: UGT2B7 or UGT1A9 or UGT1A3
   Evidence: PMID 9515184 Closed in the default model.

78. 2HIBUPGLUC_Sitr (MAR12888)
   2-hydroxy S-ibuprofen-glucuronide [endoplasmic reticulum] -> 2-hydroxy S-ibuprofen-glucuronide [cytosol] Closed in the default model.

79. release of 2-hydroxy S-ibuprofen-glucuronide into hepatic vein (MAR12353)
   2-hydroxy S-ibuprofen-glucuronide [cytosol] -> 2-hydroxy S-ibuprofen-glucuronide [extracellular]
   Evidence: PMID 9515184 Closed in the default model.

80. 2HIBUP_Sitr (MAR12887)
   2-hydroxy-S-ibuprofen [endoplasmic reticulum] -> 2-hydroxy-S-ibuprofen [cytosol] Closed in the default model.

81. release of S-2-hydroxy-ibuprofen into hepatic vein (MAR12356)
   2-hydroxy-S-ibuprofen [cytosol] -> 2-hydroxy-S-ibuprofen [extracellular]
   Evidence: PMID 9515184 Closed in the default model.

82. oxidation of S-ibuprofen to 3-hydroxy-ibuprofen in heaptocytes (MAR12748), EC 1.14.13.-, 1.14.14.1
   H+ + NADPH + O2 + ibuprofen-S -> H2O + NADP+ + 3-hydroxy S-ibuprofen  (endoplasmic reticulum)
   Genes: CYP2C9 or CYP2C8 or CYP3A4 or CYP2C19
   Evidence: PMID 9296349, 18787056 Closed in the default model.

83. glucuronidation of S-3-hydroxy ibuprofen (MAR12367), EC 2.4.1.17
   UDP-glucuronate + 3-hydroxy S-ibuprofen -> UDP + 3-hydroxy S-ibuprofen-glucuronide  (endoplasmic reticulum)
   Genes: UGT2B7 or UGT1A9 or UGT1A3
   Evidence: PMID 9515184 Closed in the default model.

84. 3HIBUPGLUC_Sitr (MAR12892)
   3-hydroxy S-ibuprofen-glucuronide [endoplasmic reticulum] -> 3-hydroxy S-ibuprofen-glucuronide [cytosol] Closed in the default model.

85. release of 3-hydroxy S-ibuprofen-glucuronide into hepatic vein (MAR12365)
   3-hydroxy S-ibuprofen-glucuronide [cytosol] -> 3-hydroxy S-ibuprofen-glucuronide [extracellular]
   Evidence: PMID 9515184 Closed in the default model.

86. 3HIBUP_Sitr (MAR13022)
   3-hydroxy S-ibuprofen [endoplasmic reticulum] -> 3-hydroxy S-ibuprofen [cytosol] Closed in the default model.

87. release of S-3-hydroxy-ibuprofen into hepatic vein (MAR12368)
   3-hydroxy S-ibuprofen [cytosol] -> 3-hydroxy S-ibuprofen [extracellular]
   Evidence: PMID 9515184 Closed in the default model.

88. oxidation of S-3-hydroxy ibuprofen to S-carboxy ibuprofen (MAR12749), EC 1.14.13.-
   O2 + 3-hydroxy S-ibuprofen -> H+ + H2O + S-carboxy ibuprofen  (cytosol)
   Genes: CYP2C9
   Evidence: PMID 9515184, 12296989, 9296349 Closed in the default model.

89. release of S-carboxy ibuprofen into hepatic vein (MAR12529)
   S-carboxy ibuprofen [cytosol] -> S-carboxy ibuprofen [extracellular]
   Evidence: PMID 9515184 Closed in the default model.

90. CARIBUP_Sitr (MAR12936)
   S-carboxy ibuprofen [cytosol] -> S-carboxy ibuprofen [endoplasmic reticulum] Closed in the default model.

91. glucuronidation of S-carboxy ibuprofen (MAR12528), EC 2.4.1.17
   UDP-glucuronate + S-carboxy ibuprofen -> UDP + S-carboxy ibuprofen glucuronide  (endoplasmic reticulum)
   Genes: UGT2B7 or UGT1A9 or UGT1A3
   Evidence: PMID 9515184 Closed in the default model.

92. passive diffusion of ibuprofen_S (MAR12752)
   ibuprofen-S [extracellular] -> ibuprofen-S [cytosol]
   Evidence: PMID 20726987 Closed in the default model.

93. taurine conjugation of S-ibuprofen (MAR12745)
   taurine + ibuprofen-CoA-S form -> CoA + H+ + taurine conjugate of S-ibuprofen  (cytosol)

94. release of taurine conjugate of S-ibuprofen into hepatic vein (MAR12853)
   taurine conjugate of S-ibuprofen [cytosol] <-> taurine conjugate of S-ibuprofen [extracellular]
   Evidence: PMID 9515184

95. passive diffusion of ibuprofen_R (MAR12743)
   ibuprofen-R [extracellular] <-> ibuprofen-R [cytosol]
   Evidence: PMID 20726987

96. IBUP_Ritr (MAR12955)
   ibuprofen-R [cytosol] -> ibuprofen-R [endoplasmic reticulum] Closed in the default model.

97. oxidation of R-ibuprofen to 2-hydroxy-ibuprofen in heaptocytes (MAR12738), EC 1.14.13.-, 1.14.14.1
   H+ + NADPH + O2 + ibuprofen-R -> H2O + NADP+ + 2-hydroxy-R-ibuprofen  (endoplasmic reticulum)
   Genes: CYP2C9 or CYP2C8 or CYP3A4 or CYP2C19
   Evidence: PMID 9296349, 18787056 Closed in the default model.

98. 2HIBUP_Ritr (MAR12886)
   2-hydroxy-R-ibuprofen [endoplasmic reticulum] -> 2-hydroxy-R-ibuprofen [cytosol] Closed in the default model.

99. release of R-2-hydroxy-ibuprofen into hepatic vein (MAR12354)
   2-hydroxy-R-ibuprofen [cytosol] -> 2-hydroxy-R-ibuprofen [extracellular]
   Evidence: PMID 9515184 Closed in the default model.

100. oxidation of R-ibuprofen to 3-hydroxy-ibuprofen in heaptocytes (MAR12739), EC 1.14.13.-, 1.14.14.1
   H+ + NADPH + O2 + ibuprofen-R -> H2O + NADP+ + 3-hydroxy R-ibuprofen  (endoplasmic reticulum)
   Genes: CYP2C9 or CYP2C8 or CYP3A4 or CYP2C19
   Evidence: PMID 9296349, 18787056 Closed in the default model.

101. 3HIBUP_Ritr (MAR12891)
   3-hydroxy R-ibuprofen [endoplasmic reticulum] -> 3-hydroxy R-ibuprofen [cytosol] Closed in the default model.

102. release of R-3-hydroxy-ibuprofen into hepatic vein (MAR12366)
   3-hydroxy R-ibuprofen [cytosol] -> 3-hydroxy R-ibuprofen [extracellular]
   Evidence: PMID 9515184 Closed in the default model.

103. oxidation of R-3-hydroxy ibuprofen to R-carboxy ibuprofen (MAR12740), EC 1.14.13.-
   O2 + 3-hydroxy R-ibuprofen -> H+ + H2O + R-carboxy ibuprofen  (cytosol)
   Genes: CYP2C9
   Evidence: PMID 9515184, 12296989, 9296349 Closed in the default model.

104. release of R-carboxy ibuprofen into hepatic vein (MAR12527)
   R-carboxy ibuprofen [cytosol] -> R-carboxy ibuprofen [extracellular]
   Evidence: PMID 9515184 Closed in the default model.

105. uptake of Losartan-E3174 into hepatocytes via diffusion (MAR12755)
   Losartan-E3174/ losartan-M6 [extracellular] -> Losartan-E3174/ losartan-M6 [cytosol]
   Evidence: PMID 16029066 Closed in the default model.

106. efflux of Losartan-N1-glucuronide into hepatic vein (MAR12759)
   Losartan-N1-glucuronide [cytosol] -> Losartan-N1-glucuronide [extracellular]
   Evidence: PMID 9918907, 16029066, 9518174, 1352222 Closed in the default model.

107. efflux of Losartan-M1 into hepatic vein (MAR12762)
   Losartan-M1 [cytosol] -> Losartan-M1 [extracellular]
   Evidence: PMID 9918907, 16029066, 9518174, 1352222 Closed in the default model.

108. efflux of Losartan-M2 into hepatic vein (MAR12764)
   Losartan-M2 [cytosol] -> Losartan-M2 [extracellular]
   Evidence: PMID 9918907, 16029066, 9518174, 1352222 Closed in the default model.

109. efflux of Losartan-M4 (glucuronide derivative) into hepatic vein (MAR12766)
   Losartan-M4 (glucuronide derivative) [cytosol] -> Losartan-M4 (glucuronide derivative) [extracellular]
   Evidence: PMID 9918907, 16029066, 9518174, 1352222 Closed in the default model.

110. efflux of Losartan-M5 into hepatic vein (MAR12768)
   Losartan-M5 [cytosol] -> Losartan-M5 [extracellular]
   Evidence: PMID 9918907, 16029066, 9518174, 1352222 Closed in the default model.

111. uptake of Losartan-N2-glucuronide / Losartan-M7 into hepatocytes via diffusion (MAR12769)
   Losartan-N2-glucuronide / Losartan-M7 [extracellular] -> Losartan-N2-glucuronide / Losartan-M7 [cytosol]
   Evidence: PMID 16029066 Closed in the default model.

112. efflux of N-desmethyl-rosuvastatin into bile (MAR12793)
   ATP [cytosol] + H2O [cytosol] + N-desmethyl-rosuvastatin [cytosol] -> ADP [cytosol] + H+ [cytosol] + Pi [cytosol] + N-desmethyl-rosuvastatin [extracellular]
   Genes: ABCG2 Closed in the default model.

113. oxidation of nifepine to nitropyridine metabolite in hepatocytes (MAR12801)
   NADP+ + nifedipine -> H+ + NADPH + Nitropyridine metabolite of nifedipine  (cytosol)
   Evidence: PMID 3203042, 12814972, 3609112 Closed in the default model.

114. exit of nitropyridine metabolite of nifedipine into portal vein (MAR12799)
   Nitropyridine metabolite of nifedipine [cytosol] -> Nitropyridine metabolite of nifedipine [extracellular]
   Evidence: PMID 3203042 Closed in the default model.

115. NFDNPYitr (MAR12971)
   Nitropyridine metabolite of nifedipine [cytosol] -> Nitropyridine metabolite of nifedipine [endoplasmic reticulum] Closed in the default model.

116. demethylation of nitropyridine metabolite of nifedipine in hepatocytes (MAR12796)
   SAH + Nitropyridine metabolite of nifedipine -> SAM + acid metabolite of nifedipine  (endoplasmic reticulum)
   Evidence: PMID 3203042, 12814972, 3609112 Closed in the default model.

117. oxidation of acid metabolite of nifedipine in hepatocytes (MAR12794), EC 1.14.13.-, 1.14.14.1
   H+ + NADPH + O2 + acid metabolite of nifedipine -> H2O + NADP+ + hydroxy metabolite of nifedipine  (endoplasmic reticulum)
   Genes: CYP3A5 or CYP3A4
   Evidence: PMID 3203042, 12814972, 3609112 Closed in the default model.

118. NFDOHitr (MAR12972)
   hydroxy metabolite of nifedipine [endoplasmic reticulum] -> hydroxy metabolite of nifedipine [cytosol] Closed in the default model.

119. lactonization of hydroxy metabolite of nifedipine in hepatocytes (MAR12797)
   H+ + hydroxy metabolite of nifedipine -> H2O + lactone form of nifedipine  (cytosol)
   Evidence: PMID 3203042, 12814972, 3609112 Closed in the default model.

120. exit of lactone form of nifedipine into portal vein (MAR12798)
   lactone form of nifedipine [cytosol] -> lactone form of nifedipine [extracellular]
   Evidence: PMID 3203042 Closed in the default model.

121. exit of hydroxy metabolite of nifedipine into portal vein (MAR12800)
   hydroxy metabolite of nifedipine [cytosol] -> hydroxy metabolite of nifedipine [extracellular]
   Evidence: PMID 3203042 Closed in the default model.

122. NFDACitr (MAR12999)
   acid metabolite of nifedipine [endoplasmic reticulum] -> acid metabolite of nifedipine [cytosol] Closed in the default model.

123. exit of acid metabolite of nifedipine into portal vein (MAR12795)
   acid metabolite of nifedipine [cytosol] -> acid metabolite of nifedipine [extracellular]
   Evidence: PMID 3203042 Closed in the default model.

124. efflux of pitavastatin-M3 into bile (MAR12816)
   ATP [cytosol] + H2O [cytosol] + pitavastatin-M3 [cytosol] -> ADP [cytosol] + H+ [cytosol] + Pi [cytosol] + pitavastatin-M3 [extracellular]
   Genes: ABCG2 Closed in the default model.

125. efflux of rosuvastatin-5S-lactone into bile (MAR12831)
   ATP [cytosol] + H2O [cytosol] + rosuvastatin-5S-lactone [cytosol] -> ADP [cytosol] + H+ [cytosol] + Pi [cytosol] + rosuvastatin-5S-lactone [extracellular]
   Genes: ABCG2 Closed in the default model.

126. conversion of lactone to open acid form of rosuvastatin (MAR12832), EC 3.1.1.81
   2 H2O + rosuvastatin-5S-lactone -> 2 H+ + rosuvastatin  (cytosol)
   Genes: PON3
   Evidence: PMID 14693307, 11256847, 22108655, 11950779, 15801541 Closed in the default model.

127. efflux of rosuvastatin by BCRP from the enterocytes into lumen (MAR12828)
   ATP [cytosol] + H2O [cytosol] + rosuvastatin [cytosol] -> ADP [cytosol] + H+ [cytosol] + Pi [cytosol] + rosuvastatin [extracellular]
   Genes: ABCG2 Closed in the default model.

128. uptake of rosuvastatin by enterocytes (MAR12835)
   HCO3- [cytosol] + rosuvastatin [extracellular] -> HCO3- [extracellular] + rosuvastatin [cytosol]
   Genes: SLCO1A2 or SLCO2B1 Closed in the default model.

129. exit of rosuvastatin into hepatic vein (MAR12834)
   rosuvastatin [cytosol] -> rosuvastatin [extracellular]
   Evidence: PMID 11256847, 14693307 Closed in the default model.

130. RSVitr (MAR13018)
   rosuvastatin [cytosol] -> rosuvastatin [endoplasmic reticulum] Closed in the default model.

131. demethylation of rosuvastatin in hepatocytes (MAR12792), EC 1.14.13.-
   H+ + NADPH + O2 + 2 SAH + rosuvastatin -> H2O2 + NADP+ + 2 SAM + N-desmethyl-rosuvastatin  (endoplasmic reticulum)
   Genes: CYP2C9 or CYP2C19
   Evidence: PMID 14693307, 11256847, 22108655 Closed in the default model.

132. glucuronidation of rosuvastatin in hepatocytes (MAR12829)
   2 UDP-glucuronate + rosuvastatin -> 2 UDP + rosuvastatin-glucuronide  (endoplasmic reticulum)
   Evidence: PMID 14693307, 11256847, 22108655 Closed in the default model.

133. spontaneous conversion to rosuvastatin-5S-lactone in hepatocytes (MAR12830)
   rosuvastatin-glucuronide -> 2 glucuronate + rosuvastatin-5S-lactone  (endoplasmic reticulum)
   Evidence: PMID 14693307, 11256847, 22108655, 11950779, 15801541 Closed in the default model.

134. beta-glucuronidase of rosuvastatin-glucuronide in hepatocytes (MAR12833)
   2 H2O + rosuvastatin-glucuronide -> 2 glucuronate + 2 H+ + rosuvastatin  (endoplasmic reticulum)
   Evidence: PMID 14693307, 11256847, 22108655, 11950779, 15801541 Closed in the default model.

135. efflux of thiomethyl-sulphoxide-acetaminophen-glucuronide into hepatic vein (MAR12872)
   ATP [cytosol] + H2O [cytosol] + thiomethyl-sulphoxide-acetaminophen-glucuronide [cytosol] -> ADP [cytosol] + H+ [cytosol] + Pi [cytosol] + thiomethyl-sulphoxide-acetaminophen-glucuronide [extracellular]
   Evidence: PMID 1026559, 11215692 Closed in the default model.

136. 3HPVSCOAitm (MAR12895)
   3'-S-hydroxy-pravastatin-CoA [mitochondria] <-> 3'-S-hydroxy-pravastatin-CoA [cytosol]

137. 3HPVSCOAitx (MAR12896)
   3'-S-hydroxy-pravastatin-CoA [cytosol] -> 3'-S-hydroxy-pravastatin-CoA [peroxisome] Closed in the default model.

138. beta oxidation of 3-S-hydroxy-pravastatin-CoA to tetranor-CoA in hepatocytes, peroxisomes (MAR12372), EC 1.3.3.6, 4.2.1.17, 1.1.1.35, 2.3.1.16
   2 CoA + 2 H2O + 2 NAD+ + O2 + 3'-S-hydroxy-pravastatin-CoA -> 2 acetyl-CoA + 2 H+ + 2 H2O2 + 2 NADH + 3'-S-hydroxy-pravastatin-tetranor-CoA  (peroxisome)
   Genes: ACAA1 or EHHADH or HSD17B4 or ACOX1
   Evidence: PMID 1680649 Closed in the default model.

139. 3HPVSTETCOAitx (MAR12898)
   3'-S-hydroxy-pravastatin-tetranor-CoA [peroxisome] -> 3'-S-hydroxy-pravastatin-tetranor-CoA [cytosol] Closed in the default model.

140. 3ISPVSitr (MAR12900)
   3-alpha-iso-pravastatin [endoplasmic reticulum] -> 3-alpha-iso-pravastatin [cytosol] Closed in the default model.

141. efflux of 3-alpha-iso-pravastatin into bile (MAR12383)
   ATP [cytosol] + H2O [cytosol] + 3-alpha-iso-pravastatin [cytosol] -> ADP [cytosol] + H+ [cytosol] + Pi [cytosol] + 3-alpha-iso-pravastatin [extracellular]
   Genes: ABCC2 or ABCB11 or ABCG2
   Evidence: PMID 16714062, 17177112 Closed in the default model.

142. uptake of 3-alpha-iso-pravastatin by hepatocytes (MAR12385)
   HCO3- [cytosol] + 3-alpha-iso-pravastatin [extracellular] -> HCO3- [extracellular] + 3-alpha-iso-pravastatin [cytosol]
   Genes: SLCO1B1 or SLCO2B1
   Evidence: PMID 17177112 Closed in the default model.

143. 3-alpha-iso-pravastatin exit into portal blood (MAR12384)
   3-alpha-iso-pravastatin [cytosol] -> 3-alpha-iso-pravastatin [extracellular]
   Evidence: PMID 11192473 Closed in the default model.

144. 3OHACMPitr (MAR12902)
   3-hydroxy-acetaminophen [cytosol] -> 3-hydroxy-acetaminophen [endoplasmic reticulum] Closed in the default model.

145. 5OHFVSGLUitr (MAR12911)
   5-hydroxy-fluvastatin-glucuronide [cytosol] -> 5-hydroxy-fluvastatin-glucuronide [endoplasmic reticulum] Closed in the default model.